Path2Models BMID000000141723: Valine, leucine and isoleucine biosynthesis
Organism: Neisseria gonorrhoeae (strain NCCP11945)
24 reactions and 20 genes.
The model assigns no subsystems; reactions are grouped by the KEGG pathway of their KEGG reaction, so a group may be only a fragment of its pathway. Arrows are two-way because the pipeline did not curate directions.

- H2O + citraconate(2-) <=> D-erythro-3-methylmalate(2-) in the intracellular. R03898 (EC 4.2.1.35), encoded by NGK_1227 or NGK_1229.
- NADH(2-) + CO(2) + 2-oxobutanoate <=> D-erythro-3-methylmalate(2-) + NAD(+) in the intracellular. (2R,3S)-3-methylmalate:NAD+ oxidoreductase (EC 1.1.1.85, 1.1.1.n5), encoded by NGK_1232.
- H(+) + NADH(2-) + (2S)-2-isopropyl-3-oxosuccinate(2-) <=> NAD(+) + (2R,3S)-3-isopropylmalate(2-) in the intracellular. 3-Isopropylmalate:NAD+ oxidoreductase (EC 1.1.1.85), encoded by NGK_1232.
- (2R,3S)-3-isopropylmalate(2-) <=> 2-isopropylmaleate(2-) + H2O in the intracellular. 3-Isopropylmalate hydro-lyase (EC 4.2.1.33), encoded by NGK_1227 or NGK_1229.
- (2S)-2-isopropylmalate(2-) <=> 2-isopropylmaleate(2-) + H2O in the intracellular. 2-Isopropylmalate hydro-lyase (EC 4.2.1.33), encoded by NGK_1227 or NGK_1229 or MetaCyc_GJ73_1251_MONOMER or MetaCyc_GJ73_1253_MONOMER.
- H(+) + NADH(2-) + NH4(+) + 4-methyl-2-oxopentanoate <=> L-leucine zwitterion + H2O + NAD(+) in the intracellular. L-leucine:NAD+ oxidoreductase (deaminating) (EC 1.4.1.9), encoded by NGK_2052.
- 4-methyl-2-oxopentanoate + L-glutamate <=> L-leucine zwitterion + 2-oxoglutarate in the intracellular. L-Leucine:2-oxoglutarate aminotransferase (EC 2.6.1.42, 2.6.1.6, 2.6.1.67), encoded by NGK_2052 or MetaCyc_GJ73_2094_MONOMER.
- 3-methyl-2-oxobutanoate + L-glutamate <=> L-valine zwitterion + 2-oxoglutarate in the intracellular. L-Valine:2-oxoglutarate aminotransferase (EC 2.6.1.42, 2.6.1.6), encoded by NGK_2052 or NGK_0120 or NGK_0738 or MetaCyc_GJ73_2094_MONOMER.
- 2-oxoglutarate + L-isoleucine zwitterion <=> (S)-3-methyl-2-oxovalerate + L-glutamate in the intracellular. L-Isoleucine:2-oxoglutarate aminotransferase (EC 2.6.1.42, 2.6.1.67), encoded by NGK_2052 or MetaCyc_GJ73_2094_MONOMER.
- H2O + (S)-3-methyl-2-oxovalerate <=> (2R,3R)-2,3-dihydroxy-3-methylpentanoate in the intracellular. (R)-2,3-Dihydroxy-3-methylpentanoate hydro-lyase (EC 4.2.1.9), encoded by NGK_0999 or MetaCyc_GJ73_1021_MONOMER.
- H(+) + (R)-3-hydroxy-3-methyl-2-oxopentanoate + NADPH <=> (2R,3R)-2,3-dihydroxy-3-methylpentanoate + NADP(+) in the intracellular. (R)-2,3-Dihydroxy-3-methylpentanoate:NADP+ oxidoreductase (isomerizing) (EC 1.1.1.86), encoded by NGK_0276.
- H(+) + 3-hydroxy-3-methyl-2-oxobutanoate + NADPH <=> NADP(+) + 2,3-dihydroxy-3-methylbutanoate in the intracellular. (R)-2,3-Dihydroxy-3-methylbutanoate:NADP+ oxidoreductase (isomerizing) (EC 1.1.1.86), encoded by NGK_0276.
- 2,3-dihydroxy-3-methylbutanoate <=> H2O + 3-methyl-2-oxobutanoate in the intracellular. 2,3-Dihydroxy-3-methylbutanoate hydro-lyase (EC 4.2.1.9), encoded by NGK_0999 or MetaCyc_GJ73_1021_MONOMER.
- H2O + acetyl-CoA(4-) + 3-methyl-2-oxobutanoate <=> H(+) + CoA + (2S)-2-isopropylmalate(2-) in the intracellular. acetyl-CoA:3-methyl-2-oxobutanoate C-acetyltransferase (thioester-hydrolysing, carboxymethyl-forming) (EC 2.3.3.13, 4.1.3.12), encoded by NGK_0960 or MetaCyc_GJ73_982_MONOMER.
- 3-methyl-2-oxobutanoate + L-alanine zwitterion <=> L-valine zwitterion + pyruvate in the intracellular. L-Valine:pyruvate aminotransferase (EC 2.6.1.66), encoded by NGK_0120 or NGK_0738 or NGK_2052 or MetaCyc_GJ73_122_MONOMER.
- H(+) + 2-oxobutanoate + pyruvate <=> (S)-2-hydroxy-2-ethyl-3-oxobutanoate + CO(2) in the intracellular. pyruvate:2-oxobutanoate acetaldehydetransferase (decarboxylating) (EC 2.2.1.6, 4.1.3.18), encoded by NGK_0273 or NGK_0274 or MetaCyc_GJ73_283_MONOMER.
- (S)-2-hydroxy-2-ethyl-3-oxobutanoate <=> (R)-3-hydroxy-3-methyl-2-oxopentanoate in the intracellular. (S)-2-Aceto-2-hydroxybutanoate:NADP+ oxidoreductase (isomerizing) (EC 1.1.1.86, 5.4.99.3), encoded by NGK_0276.
- H(+) + 2 pyruvate <=> CO(2) + 2-acetyllactate in the intracellular. pyruvate:pyruvate acetaldehydetransferase (decarboxylating) (EC 2.2.1.6, 4.1.3.18), encoded by NGK_0273 or NGK_0274 or MetaCyc_GJ73_283_MONOMER.
- 3-hydroxy-3-methyl-2-oxobutanoate <=> 2-acetyllactate in the intracellular. 2-Acetolactate methylmutase (EC 1.1.1.86, 5.4.99.3), encoded by NGK_0276.
- H(+) + (2S)-2-isopropyl-3-oxosuccinate(2-) <=> CO(2) + 4-methyl-2-oxopentanoate in the intracellular. R01652 (EC 1.1.1.85), encoded by NGK_1232.
- H(+) + NADH(2-) + NH4(+) + 3-methyl-2-oxobutanoate <=> L-valine zwitterion + H2O + NAD(+) in the intracellular. L-Valine:NAD+ oxidoreductase(deaminating) (EC 1.4.1.23, 1.4.1.9), encoded by NGK_0120 or NGK_0738 or NGK_2052.
- H2O + L-isoleucine zwitterion + NAD(+) <=> H(+) + NADH(2-) + NH4(+) + (S)-3-methyl-2-oxovalerate in the intracellular. L-Isoleucine:NAD+ oxidoreductase(deaminating) (EC 1.4.1.9), encoded by NGK_2052.
- NH4(+) + 2-oxobutanoate <=> L-threonine zwitterion in the intracellular. L-threonine ammonia-lyase (2-oxobutanoate-forming) (EC 4.3.1.19), encoded by NGK_0614 or MetaCyc_GJ73_631_MONOMER.
- H2O + citraconate(2-) <=> D-citramalate(2-) in the intracellular. (R)-2-Methylmalate hydro-lyase (EC 4.2.1.35), encoded by NGK_1227 or NGK_1229.

Genes: NGK_0614, MetaCyc_GJ73_631_MONOMER, NGK_2052, NGK_0120, NGK_0738, MetaCyc_GJ73_2094_MONOMER, NGK_1227, NGK_1229, NGK_1232, NGK_0276, MetaCyc_GJ73_1251_MONOMER, MetaCyc_GJ73_1253_MONOMER, NGK_0960, MetaCyc_GJ73_982_MONOMER, MetaCyc_GJ73_122_MONOMER, NGK_0999, MetaCyc_GJ73_1021_MONOMER, NGK_0273, NGK_0274, MetaCyc_GJ73_283_MONOMER